One subsystem of 727.972 (emmamglass/Bacterial_Pathogens_GENRE_Database), a genome-scale metabolic model of Haemophilus influenzae: 5 reactions and 8 genes.
The model file names no subsystems; reactions are grouped by the subsystem or pathway that their identifiers have in BiGG, VMH, KEGG or MetaCyc, so a group may be only a fragment of its pathway.
Gene identifiers with a prefix, such as hiu:HIB_17940, appear to be sequence matches in KEGG and can belong to other species.

1. Cytosol Aminopeptidase, EC 3.4.11.1, 3.4.11.2, 3.4.11.23
   R-S-Cysteinylglycine + H2O <-> Glycine + R-S-Alanine  (cytosol)
   Genes: hiu:HIB_17940 or hit:NTHI1038 or tid:Thein_1728 or hia:H733_0582 or hiq:CGSHiGG_02275

2. L-cysteinylglycine dipeptidase, EC 3.4.11.1, 3.4.11.2, 3.4.11.23
   Cys-Gly + H2O <-> L-Cysteine + Glycine  (cytosol)
   Genes: hiu:HIB_17940 or hit:NTHI1038 or tid:Thein_1728 or hia:H733_0582 or hiq:CGSHiGG_02275

3. Glutathione Reductase (Nadph), EC 1.6.4.2, 1.8.1.7
   Oxidized glutathione + NADPH + H+ <-> NADP + 2 GSH  (cytosol)
   Genes: hin:HI0161

4. gamma-L-Glutamyl-L-cysteinyl-glycine:spermidine ligase (ADP-forming), EC 6.3.1.8, 6.3.1.9
   Spermidine + ATP + GSH -> Glutathionylspermidine + ADP + Phosphate + H+  (cytosol)
   Genes: azq:G3580_01035 or aap:NT05HA_2010

5. gamma-L-Glutamyl-L-cysteinyl-glycine:spermidine amidase, EC 3.5.1.-, 3.5.1.78
   H2O + Glutathionylspermidine <-> GSH + Spermidine  (cytosol)
   Genes: azq:G3580_01035 or aap:NT05HA_2010

Subsystem: Glutathione metabolism